# Phosphatidylcholine Biosynthesis PC(20:0/14:0) (SMP0014563, PW015434)

Organism: Homo sapiens
Category: Metabolite Pathway / Metabolic

## Description
Phosphatidylcholines (PC) are a class of phospholipids that incorporate a phosphocholine headgroup into a diacylglycerol backbone. They are the most abundant phospholipid in eukaryotic cell membranes and has both structural and signalling roles. In eukaryotes, there exist two phosphatidylcholine biosynthesis pathways: the Kennedy pathway and the methylation pathway. The Kennedy pathway begins with the direct phosphorylation of free choline into phosphocholine followed by conversion into CDP-choline and subsequently phosphatidylcholine. It is the major synthesis route in animals. The methylation pathway involves the 3 successive methylations of phosphatidylethanolamine to form phosphatidylcholine. The first reaction of the Kennedy pathway involves the cytosol-localized enzyme choline/ethanolamine kinase catalyzing the conversion of choline into phosphocholine. Second, choline-phosphate cytidylyltransferase, localized to the endoplasmic reticulum membrane, catalyzes the conversion of phosphocholine to CDP-choline. Last, choline/ethanolaminephosphotransferase catalyzes phosphatidylcholine biosynthesis from CDP-choline. It requires either magnesium or manganese ions as cofactors. A parallel Kennedy pathway forms phosphatidylethanolamine from ethanolamine - the only difference being a different enzyme, ethanolamine-phosphate cytidylyltransferase, catalyzing the second step. Phosphatidylethanolamine is also synthesized from phosphatidylserine in the mitochondrial membrane by phosphatidylserine decarboxylase. Phosphatidylethanolamine funnels into the methylation pathway in which phosphatidylethanolamine N-methyltransferase (PEMT) then catalyzes three sequential N-methylation steps to convert phosphatidylethanolamine to phosphatidylcholine. PEMT uses S-adenosyl-L-methionine as a methyl donor.

## Proteins
Phosphatidylethanolamine N-methyltransferase (PEMT, Q9UBM1); Phosphatidylserine decarboxylase proenzyme (PISD, Q9UG56); Ethanolamine-phosphate cytidylyltransferase (PCYT2, Q99447); Choline/ethanolaminephosphotransferase 1 (CEPT1, Q9Y6K0); Choline kinase alpha (CHKA, P35790); Choline-phosphate cytidylyltransferase A (PCYT1A, P49585)

## Metabolites
Adenosine diphosphate; Adenosine triphosphate; CDP-Choline; CDP-Ethanolamine; Carbon dioxide; Choline; Cytidine monophosphate; Cytidine triphosphate; DG(20:0/14:0/0:0); Ethanolamine; Hydrogen Ion; O-Phosphoethanolamine; PC(20:0/14:0); PE(20:0/14:0); PE-NMe(20:0/14:0); PE-NMe2(20:0/14:0); PS(20:0/14:0); Phosphorylcholine; Pyrophosphate; S-Adenosylhomocysteine; S-Adenosylmethionine

## Steps
1. Ethanolamine + Adenosine triphosphate => Adenosine diphosphate + Hydrogen Ion + O-Phosphoethanolamine; catalysed by Choline kinase alpha (CHKA); EC 2.7.1.82
2. Cytidine triphosphate + O-Phosphoethanolamine => CDP-Ethanolamine + Pyrophosphate; catalysed by Ethanolamine-phosphate cytidylyltransferase (PCYT2); EC 2.7.7.14
3. CDP-Ethanolamine + DG(20:0/14:0/0:0) => Cytidine monophosphate + PE(20:0/14:0); catalysed by Choline/ethanolaminephosphotransferase 1 (CEPT1)
4. PE(20:0/14:0) + S-Adenosylmethionine => S-Adenosylhomocysteine + PE-NMe(20:0/14:0); catalysed by Phosphatidylethanolamine N-methyltransferase (PEMT)
5. PE-NMe(20:0/14:0) + S-Adenosylmethionine => S-Adenosylhomocysteine + PE-NMe2(20:0/14:0); catalysed by Phosphatidylethanolamine N-methyltransferase (PEMT); EC 2.1.1.71
6. PE-NMe2(20:0/14:0) + S-Adenosylmethionine => S-Adenosylhomocysteine + PC(20:0/14:0); catalysed by Phosphatidylethanolamine N-methyltransferase (PEMT); EC 2.1.1.71
7. Choline + Adenosine triphosphate => Adenosine diphosphate + Phosphorylcholine; catalysed by Choline kinase alpha (CHKA)
8. Cytidine triphosphate + Phosphorylcholine => CDP-Choline + Pyrophosphate; catalysed by Choline-phosphate cytidylyltransferase A (PCYT1A); EC 2.7.7.15
9. DG(20:0/14:0/0:0) + CDP-Choline => Cytidine monophosphate + Hydrogen Ion + PC(20:0/14:0); catalysed by Choline/ethanolaminephosphotransferase 1 (CEPT1)
10. PS(20:0/14:0) => PE(20:0/14:0) + Carbon dioxide; catalysed by Phosphatidylserine decarboxylase proenzyme (PISD)

## References
PMID 19915674, PMID 22791820, PMID 10893425, PMID 24387990, PMID 24387991, PMID 7918629, PMID 9083101, PMID 14702039